Pathway: Riboflavin metabolism - Psychrobacter sp. YP14
KEGG pathway psyy00740
Organism: Psychrobacter sp. YP14 (Prokaryotes > Bacteria > other Gammaproteobacteria > Psychrobacter)
Projected from a reference pathway through KEGG orthologs, so not all of it need apply to this organism.
Class: Metabolism > Metabolism of cofactors and vitamins

[Riboflavin biosynthesis, plants and bacteria, GTP => riboflavin/FMN/FAD (module M00125, partly present)]
1) GTP => 2,5-Diamino-6-(5-phospho-D-ribosylamino)pyrimidin-4(3H)-one. GTP + 4 H2O <=> Formate + 2,5-Diamino-6-(5-phospho-D-ribosylamino)pyrimidin-4(3H)-one + 2 Orthophosphate (R00425, EC 3.5.4.25). Catalysed by GTP cyclohydrolase II: ribA (DLE54_02100); 3,4-dihydroxy 2-butanone 4-phosphate synthase / GTP cyclohydrolase II: ribB (DLE54_01280).
2) 2,5-Diamino-6-(5-phospho-D-ribosylamino)pyrimidin-4(3H)-one => 5-Amino-6-(5'-phosphoribosylamino)uracil. 2,5-Diamino-6-(5-phospho-D-ribosylamino)pyrimidin-4(3H)-one + H2O <=> 5-Amino-6-(5'-phosphoribosylamino)uracil + Ammonia (R03459, EC 3.5.4.26). Catalysed by diaminohydroxyphosphoribosylaminopyrimidine deaminase / 5-amino-6-(5-phosphoribosylamino)uracil reductase: ribD (DLE54_11585).
3) 5-Amino-6-(5'-phosphoribosylamino)uracil => 5-Amino-6-(5'-phospho-D-ribitylamino)uracil. 5-Amino-6-(5'-phospho-D-ribitylamino)uracil + NADP+ <=> 5-Amino-6-(5'-phosphoribosylamino)uracil + NADPH + H+ (R03458, EC 1.1.1.193). Catalysed by diaminohydroxyphosphoribosylaminopyrimidine deaminase / 5-amino-6-(5-phosphoribosylamino)uracil reductase: ribD.
4) 5-Amino-6-(5'-phospho-D-ribitylamino)uracil => 5-Amino-6-(1-D-ribitylamino)uracil. Reaction R07280. No gene is listed for this step.
5) New starting compound: D-Ribulose 5-phosphate => L-3,4-Dihydroxybutan-2-one 4-phosphate. D-Ribulose 5-phosphate <=> L-3,4-Dihydroxybutan-2-one 4-phosphate + Formate (R07281, EC 4.1.99.12). Catalysed by 3,4-dihydroxy 2-butanone 4-phosphate synthase / GTP cyclohydrolase II: ribB.
6) 5-Amino-6-(1-D-ribitylamino)uracil + L-3,4-Dihydroxybutan-2-one 4-phosphate => 6,7-Dimethyl-8-(D-ribityl)lumazine. 5-Amino-6-(1-D-ribitylamino)uracil + L-3,4-Dihydroxybutan-2-one 4-phosphate <=> 6,7-Dimethyl-8-(D-ribityl)lumazine + 2 H2O + Orthophosphate (R04457, EC 2.5.1.78). Catalysed by 6,7-dimethyl-8-ribityllumazine synthase: DLE54_11075.
7) 6,7-Dimethyl-8-(D-ribityl)lumazine => Riboflavin. 2 6,7-Dimethyl-8-(D-ribityl)lumazine <=> Riboflavin + 5-Amino-6-(1-D-ribitylamino)uracil (R00066, EC 2.5.1.9). Catalysed by riboflavin synthase: DLE54_11580.
8) Riboflavin => FMN. ATP + Riboflavin <=> ADP + FMN (R00549, EC 2.7.1.26). Catalysed by riboflavin kinase / FMN adenylyltransferase: ribF (DLE54_03255).
9) FMN => FAD. ATP + FMN <=> Diphosphate + FAD (R00161, EC 2.7.7.2). Catalysed by riboflavin kinase / FMN adenylyltransferase: ribF.

[Further reactions]
- Prenol => Dimethylallyl phosphate. Prenol + ATP <=> Dimethylallyl phosphate + ADP (R12897, EC 2.7.1.-). Catalysed by hydroxyethylthiazole kinase: DLE54_04170.
